AGORA2 Salmonella enterica subsp enterica serovar Newport str CVM 19447: Peptide metabolism
Organism: Salmonella enterica subsp enterica serovar Newport str CVM 19447
18 reactions and 9 genes.

reaction | equation | compartment | EC | gene rule | PMID
Hydrolysis of L-alanyl-L-aspartate | L-alanyl-L-aspartate + Water <-> L-alanine + L-aspartate | cytosol | 3.4.11.23 | (SEEN447_RS24660 or WP_001018214.1) or SEEN447_RS25095 or SEEN447_RS36160 or SEEN447_RS43840 or SEEN447_RS41235 or (SEEN447_RS41935 or WP_000133541.1) or (SEEN447_RS41235 or SEEN447_RS25270) | -
Hydrolysis of L-alanyl-L-glutamine | L-alanyl-L-glutamine + Water <-> L-alanine + L-glutamine | cytosol | 3.4.11.23 | (WP_001018214.1 or SEEN447_RS24660) or SEEN447_RS25095 or SEEN447_RS36160 or SEEN447_RS43840 or SEEN447_RS41235 or (SEEN447_RS41935 or WP_000133541.1) or (SEEN447_RS25270 or SEEN447_RS41235) | -
Hydrolysis of L-alanyl-L-glutamate | L-alanyl-L-glutamate + Water <-> L-alanine + L-glutamate | cytosol | 3.4.11.23 | (SEEN447_RS24660 or WP_001018214.1) or SEEN447_RS25095 or SEEN447_RS36160 or SEEN447_RS43840 or SEEN447_RS41235 or (SEEN447_RS41935 or WP_000133541.1) or (SEEN447_RS41235 or SEEN447_RS25270) | -
Hydrolysis of L-alanylglycine | L-alanylglycine + Water <-> L-alanine + Glycine | cytosol | 3.4.11.23 | (WP_001018214.1 or SEEN447_RS24660) or SEEN447_RS25095 or SEEN447_RS36160 or SEEN447_RS43840 or SEEN447_RS41235 or (SEEN447_RS41935 or WP_000133541.1) or (SEEN447_RS25270 or SEEN447_RS41235) | -
Hydrolysis of L-alanyl-L-histidine | L-alanyl-L-histidine + Water <-> L-alanine + L-histidine | cytosol | 3.4.11.23 | (WP_001018214.1 or SEEN447_RS24660) or SEEN447_RS25095 or SEEN447_RS36160 or SEEN447_RS43840 or SEEN447_RS41235 or (SEEN447_RS41935 or WP_000133541.1) or (SEEN447_RS41235 or SEEN447_RS25270) | -
Hydrolysis of L-alanyl-L-leucine | L-alanyl-L-leucine + Water <-> L-alanine + L-leucine | cytosol | 3.4.11.23 | (WP_001018214.1 or SEEN447_RS24660) or SEEN447_RS25095 or SEEN447_RS36160 or SEEN447_RS43840 or SEEN447_RS41235 or (WP_000133541.1 or SEEN447_RS41935) or (SEEN447_RS25270 or SEEN447_RS41235) | -
Hydrolysis of L-alanyl-L-threonine | L-alanyl-L-threonine + Water <-> L-alanine + L-threonine | cytosol | 3.4.11.23 | (WP_001018214.1 or SEEN447_RS24660) or SEEN447_RS25095 or SEEN447_RS36160 or SEEN447_RS43840 or SEEN447_RS41235 or (WP_000133541.1 or SEEN447_RS41935) or (SEEN447_RS25270 or SEEN447_RS41235) | -
Hydrolysis of L-methionyl-L-alanine | Water + L-methionyl-L-alanine <-> L-alanine + L-methionine | cytosol | 3.4.11.23 | (WP_001018214.1 or SEEN447_RS24660) or SEEN447_RS25095 or SEEN447_RS36160 or SEEN447_RS43840 or SEEN447_RS41235 or (SEEN447_RS41935 or WP_000133541.1) or (SEEN447_RS25270 or SEEN447_RS41235) | -
Hydrolysis of Glycyl-L-methionine | Glycyl-L-methionine + Water <-> Glycine + L-methionine | cytosol | 3.4.11.23 | (SEEN447_RS24660 or WP_001018214.1) or SEEN447_RS25095 or SEEN447_RS36160 or SEEN447_RS43840 or SEEN447_RS41235 or (WP_000133541.1 or SEEN447_RS41935) or (SEEN447_RS41235 or SEEN447_RS25270) | -
Hydrolysis of Glycyl-L-asparagine | Glycyl-L-asparagine + Water <-> L-asparagine + Glycine | cytosol | 3.4.11.23 | (WP_001018214.1 or SEEN447_RS24660) or SEEN447_RS25095 or SEEN447_RS36160 or SEEN447_RS43840 or SEEN447_RS41235 or (WP_000133541.1 or SEEN447_RS41935) or (SEEN447_RS25270 or SEEN447_RS41235) | -
Hydrolysis of Glycyl-L-aspartate | Glycyl-L-aspartate + Water <-> L-aspartate + Glycine | cytosol | 3.4.11.23 | (SEEN447_RS24660 or WP_001018214.1) or SEEN447_RS25095 or SEEN447_RS36160 or SEEN447_RS43840 or SEEN447_RS41235 or (WP_000133541.1 or SEEN447_RS41935) or (SEEN447_RS25270 or SEEN447_RS41235) | -
Hydrolysis of Glycyl-L-glutamine | Glycyl-L-glutamine + Water <-> L-glutamine + Glycine | cytosol | 3.4.11.23 | (WP_001018214.1 or SEEN447_RS24660) or SEEN447_RS25095 or SEEN447_RS36160 or SEEN447_RS43840 or SEEN447_RS41235 or (SEEN447_RS41935 or WP_000133541.1) or (SEEN447_RS41235 or SEEN447_RS25270) | -
Hydrolysis of Glycyl-L-glutamate | Glycyl-L-glutamate + Water <-> L-glutamate + Glycine | cytosol | 3.4.11.23 | (SEEN447_RS24660 or WP_001018214.1) or SEEN447_RS25095 or SEEN447_RS36160 or SEEN447_RS43840 or SEEN447_RS41235 or (WP_000133541.1 or SEEN447_RS41935) or (SEEN447_RS41235 or SEEN447_RS25270) | -
Hydrolysis of Glycylleucine | Glycylleucine + Water <-> Glycine + L-leucine | cytosol | 3.4.11.2 | (WP_001018214.1 or SEEN447_RS24660) or SEEN447_RS25095 or SEEN447_RS36160 or SEEN447_RS43840 or SEEN447_RS41235 or (SEEN447_RS41935 or WP_000133541.1) or (SEEN447_RS25270 or SEEN447_RS41235) | -
Hydrolysis of Glycylphenylalanine | Glycylphenylalanine + Water <-> Glycine + L-phenylalanine | cytosol | 3.4.11.2 | (SEEN447_RS24660 or WP_001018214.1) or SEEN447_RS25095 or SEEN447_RS36160 or SEEN447_RS43840 or SEEN447_RS41235 or (WP_000133541.1 or SEEN447_RS41935) or (SEEN447_RS25270 or SEEN447_RS41235) | -
Hydrolysis of Prolylglycine | Glycylproline + Water <-> Glycine + L-proline | cytosol | 3.4.13.18 | (WP_001018214.1 or SEEN447_RS24660) or SEEN447_RS25095 or SEEN447_RS36160 or SEEN447_RS43840 or SEEN447_RS41235 or (WP_000133541.1 or SEEN447_RS41935) or (SEEN447_RS41235 or SEEN447_RS25270) | -
Hydrolysis of Glycyl-L-tyrosine | Glycyl-L-tyrosine + Water <-> Glycine + L-tyrosine | cytosol | 3.4.11.23 | (WP_001018214.1 or SEEN447_RS24660) or SEEN447_RS25095 or SEEN447_RS36160 or SEEN447_RS43840 or SEEN447_RS41235 or (SEEN447_RS41935 or WP_000133541.1) or (SEEN447_RS25270 or SEEN447_RS41235) | -
Gly-Cys aminopeptidase | Gly-Cys + Water -> L-cysteine + Glycine | cytosol | - | (WP_001018214.1 or SEEN447_RS24660) or SEEN447_RS25095 or SEEN447_RS36160 or SEEN447_RS43840 or SEEN447_RS41235 or (SEEN447_RS41935 or WP_000133541.1) or (SEEN447_RS25270 or SEEN447_RS41235) | -